Cardiolipin Biosynthesis CL(16:0/16:0/16:1(9Z)/20:0) (PW012429)

Organism: Saccharomyces cerevisiae S288C
Source: YMDB

Proteins
Probable 1-acyl-sn-glycerol-3-phosphate acyltransferase (SLC1, YDL052C, P33333); Glycerol-3-phosphate O-acyltransferase 1 (GPT1, YBL011W, P32784); Glycerol-3-phosphate O-acyltransferase 2 (GPT2, YKR067W, P36148); Lysophospholipid acyltransferase (ALE1, YOR175C, Q08548); CDP-diacylglycerol--glycerol-3-phosphate 3-phosphatidyltransferase (PGS1, YCL004W, P25578); Phosphatidate cytidylyltransferase (CDS1, YBR029C, P38221); Cardiolipin synthase (CRD1, YDL142C, Q07560); Lipase 5 (TGL5, YOR081C, Q12043); Lipase 4 (TGL4, YKR089C, P36165); Phosphatidylglycerophosphatase GEP4, mitochondrial (GEP4, YHR100C, P38812); Taz1p (N1NWI7); Cld1p (N1P9W4); Mitochondrial distribution and morphology protein 35 (MDM35, YKL053C-A, O60200); Mitochondrial distribution and morphology protein 10 (MDM10, YAL010C, P18409); Maintenance of mitochondrial morphology protein 1 (MMM1, YLL006W, P41800); Mitochondrial distribution and morphology protein 34 (MDM34, YGL219C, P53083); Phosphatidate cytidylyltransferase, mitochondrial (TAM41, YGR046W, P53230); Protein UPS1, mitochondrial (UPS1, YLR193C, Q05776); Lysophosphatidic acid:oleoyl-CoA acyltransferase 1 (LOA1, YPR139C, Q06508); Mitochondrial distribution and morphology protein 12 (MDM12, YOL009C, Q92328)

Metabolites
Coenzyme A; Glycerol 3-phosphate; Pyrophosphate; LPA(16:0/0:0); Cytidine triphosphate; Palmityl-CoA; Dihydroxyacetone phosphate; Cytidine monophosphate; NADPH; NADP; hexadec-2-enoyl-CoA; palmitoyl-CoA; hydron; water; phosphate; PA(16:0/16:0); PA(16:0/16:1(9Z)); CL(16:0/16:0/16:1(9Z)/20:0); 1-MLCL(0:0/16:0/16:0/16:0); 2-MLCL(16:0/16:0/16:0/0:0); CDP-DG(16:0/16:0); CDP-DG(16:1(9Z)/20:0); PGP(16:0/16:0); PG(16:0/16:0); Glycerone phosphate

Reactions of these enzymes among the pathway's metabolites
1. PA(16:0/16:0) + hydron + Cytidine triphosphate => Pyrophosphate + CDP-DG(16:0/16:0); enzyme: Phosphatidate cytidylyltransferase (CDS1), Phosphatidate cytidylyltransferase, mitochondrial (TAM41)
2. CDP-DG(16:0/16:0) + Glycerol 3-phosphate => PGP(16:0/16:0) + hydron + Cytidine monophosphate; enzyme: CDP-diacylglycerol--glycerol-3-phosphate 3-phosphatidyltransferase (PGS1)
3. PGP(16:0/16:0) + water => phosphate + PG(16:0/16:0); enzyme: Phosphatidylglycerophosphatase GEP4, mitochondrial (GEP4)
4. PG(16:0/16:0) + CDP-DG(16:1(9Z)/20:0) => Cytidine monophosphate + Hydrogen Ion + CL(16:0/16:0/16:1(9Z)/20:0); enzyme: Cardiolipin synthase (CRD1)
5. CL(16:0/16:0/16:1(9Z)/20:0) => 1-MLCL(0:0/16:0/16:0/16:0); enzyme: Cld1p (N1P9W4)
6. 2-MLCL(16:0/16:0/16:0/0:0) => CL(16:0/16:0/16:1(9Z)/20:0); enzyme: Taz1p (N1NWI7)